One subsystem of AGORA2 Campylobacter jejuni subsp jejuni 04197, a genome-scale metabolic model of Campylobacter jejuni subsp jejuni 04197, version 2.01: 12 reactions and 11 genes.

1. NAD Kinase, EC 2.7.1.23
   ATP + Nicotinamide adenine dinucleotide -> ADP + proton + Nicotinamide adenine dinucleotide phosphate  (cytosol)
   Genes: CJMHH4_RS08090

2. NAD kinase (dTTP), EC 2.7.1.23
   dTTP + Nicotinamide adenine dinucleotide -> dTDP + proton + Nicotinamide adenine dinucleotide phosphate  (cytosol)
   Genes: CJMHH4_RS08090

3. nicotinamide-nucleotide adenylyltransferase, EC 2.7.7.1, 2.7.7.18
   ATP + proton + NMN -> Nicotinamide adenine dinucleotide + Diphosphate  (cytosol)
   Genes: CJMHH4_RS06345

4. NMN phosphatase, EC 3.1.3.2
   ADP + proton + NMN -> ATP + N-Ribosylnicotinamide  (cytosol)
   Genes: CJMHH4_RS07265

5. Purine-Nucleoside Phosphorylase, EC 2.4.2.-, 2.4.2.1
   hydrogenphosphate + N-Ribosylnicotinamide <-> proton + Nicotinamide + alpha-D-Ribose 1-phosphate  (cytosol)
   Genes: WP_002853142.1

6. nicotinamidase, EC 3.5.1.19
   Water + Nicotinamide -> Nicotinate + Ammonium  (cytosol)
   Genes: CJMHH4_RS02545

7. NAPRTase, EC 2.4.2.11
   proton + Nicotinate + 5-Phospho-alpha-D-ribose 1-diphosphate -> Nicotinate D-ribonucleotide + Diphosphate  (cytosol)
   Genes: WP_002864197.1 or CJMHH4_RS07060 or WP_002852389.1

8. Nicotinate-Nucleotide Adenylyltransferase, EC 2.7.7.1, 2.7.7.18
   ATP + proton + Nicotinate D-ribonucleotide -> Deamino-NAD+ + Diphosphate  (cytosol)
   Genes: 1111075.3.1244_4.peg

9. NAD synthase (nh3), EC 6.3.1.5, 6.3.5.1
   ATP + Deamino-NAD+ + Ammonium -> AMP + proton + Nicotinamide adenine dinucleotide + Diphosphate  (cytosol)
   Genes: 1111075.3.1555.peg

10. NAD Synthase (Glutamine-Hydrolysing), EC 6.3.5.1
   ATP + Deamino-NAD+ + L-glutamine + Water -> AMP + L-glutamate + proton + Nicotinamide adenine dinucleotide + Diphosphate  (cytosol)
   Genes: WP_002858611.1

11. Nicotinate-nucleotide dimethylbenzimidazole phosphoribosyltransferase, EC 2.4.2.21
   5,6-Dimethylbenzimidazole + Nicotinate D-ribonucleotide -> N1-(5-Phospho-alpha-D-ribosyl)-5,6-dimethylbenzimidazole + proton + Nicotinate  (cytosol)

12. nucleotide phosphatase, EC 2.4.2.1
   proton + Nicotinate + alpha-D-Ribose 1-phosphate <-> Nicotinate D-ribonucleoside + hydrogenphosphate  (cytosol)
   Genes: WP_002853142.1

Subsystem: NAD metabolism